De Novo Triacylglycerol Biosynthesis TG(20:4(8Z,11Z,14Z,17Z)/18:4(6Z,9Z,12Z,15Z)/20:4(8Z,11Z,14Z,17Z)) (SMP0025991, PW026866)

Organism: Homo sapiens
Category: Metabolic

Description:
A triglyceride (TG, triacylglycerol, TAG, or triacylglyceride) is an ester derived from glycerol and three fatty acids. Triglycerides are the main constituents of body fat in humans and other animals, as well as vegetable fat. They are also present in the blood to enable the bidirectional transference of adipose fat and blood glucose from the liver, and are a major component of human skin oils. (Wikipedia) De novo biosynthesis of triglycerides is also known as the phosphatidic acid pathway, and it is mainly associated with the liver and adipose tissue. All membrane-localized enzymes are coloured dark green in the image. First, dihydroxyacetone phosphate (or glycerone phosphate) from glycolysis is used by the cytosolic enzyme glycerol-3-phosphate dehydrogenase [NAD(+)] to synthesize sn-glycerol 3-phosphate. Second, the mitochondrial outer membrane enzyme glycerol-3-phosphate acyltransferase esterifies an acyl-group to the sn-1 position of sn-glycerol 3-phosphate to form 1-acyl-sn-glycerol 3-phosphate (lysophosphatidic acid or LPA). The next three steps are localized to the endoplasmic reticulum membrane. The enzyme 1-acyl-sn-glycerol-3-phosphate acyltransferase converts LPA into phosphatidic acid (1,2-diacyl-sn-glycerol 3-phosphate) by esterifying an acyl-group to the sn-2 position of the glycerol backbone. Next, magnesium-dependent phosphatidate phosphatase catalyzes the conversion of phosphatidic acid into diacylglycerol. Last, the enzyme diacylglycerol O-acyltransferase synthesizes triacylglycerol from diacylglycerol and a fatty acyl-CoA.

Reactions and transport:
1. NADH + Dihydroxyacetone phosphate + Hydrogen Ion => NAD + Glycerol 3-phosphate; catalysed by Glycerol-3-phosphate dehydrogenase [NAD(+)], cytoplasmic (GPD1)
2. Eicosatetraenoyl-CoA + Glycerol 3-phosphate => Coenzyme A + LPA(20:4(8Z,11Z,14Z,17Z)/0:0); catalysed by Glycerol-3-phosphate acyltransferase 1, mitochondrial (GPAM)
3. LPA(20:4(8Z,11Z,14Z,17Z)/0:0) + Stearidonoyl-CoA => Coenzyme A + PA(20:4(8Z,11Z,14Z,17Z)/18:4(6Z,9Z,12Z,15Z)); catalysed by 1-acyl-sn-glycerol-3-phosphate acyltransferase alpha (AGPAT1)
4. Water + PA(20:4(8Z,11Z,14Z,17Z)/18:4(6Z,9Z,12Z,15Z)) => DG(20:4(8Z,11Z,14Z,17Z)/18:4(6Z,9Z,12Z,15Z)/0:0) + Phosphate; catalysed by Phosphatidate phosphatase LPIN1 (LPIN1)
5. DG(20:4(8Z,11Z,14Z,17Z)/18:4(6Z,9Z,12Z,15Z)/0:0) + Eicosatetraenoyl-CoA => Coenzyme A + TG(20:4(8Z,11Z,14Z,17Z)/18:4(6Z,9Z,12Z,15Z)/20:4(8Z,11Z,14Z,17Z)); catalysed by Diacylglycerol O-acyltransferase 1 (DGAT1)

Linked pathways:
Glycolysis via Dihydroxyacetone phosphate

Proteins:
Glycerol-3-phosphate acyltransferase 1, mitochondrial (GPAM, Q9HCL2); Glycerol-3-phosphate dehydrogenase [NAD(+)], cytoplasmic (GPD1, P21695); 1-acyl-sn-glycerol-3-phosphate acyltransferase alpha (AGPAT1, Q99943); Diacylglycerol O-acyltransferase 1 (DGAT1, O75907); Phosphatidate phosphatase LPIN1 (LPIN1, Q14693)

Metabolites:
Coenzyme A; DG(20:4(8Z,11Z,14Z,17Z)/18:4(6Z,9Z,12Z,15Z)/0:0); Dihydroxyacetone phosphate; Eicosatetraenoyl-CoA; Glycerol 3-phosphate; Hydrogen Ion; LPA(20:4(8Z,11Z,14Z,17Z)/0:0); NAD; NADH; PA(20:4(8Z,11Z,14Z,17Z)/18:4(6Z,9Z,12Z,15Z)); Phosphate; Stearidonoyl-CoA; TG(20:4(8Z,11Z,14Z,17Z)/18:4(6Z,9Z,12Z,15Z)/20:4(8Z,11Z,14Z,17Z)); Water

References:
PMID 18238778, PMID 21873652, PMID 16214399, PMID 8944226, PMID 24549054, PMID 7772607, PMID 14702039, PMID 17974005